A KEGG organism pathway
Organism: Marinomonas profundi (Prokaryotes > Bacteria > other Gammaproteobacteria > Marinomonas) (part 1 of 2)
Projected from a reference pathway through KEGG orthologs, so not all of it need apply to this organism.

## Reaction sequence 1
1. beta-D-Glucose 6-phosphate <=> D-Glucono-1,5-lactone 6-phosphate. beta-D-Glucose 6-phosphate + NADP+ <=> D-Glucono-1,5-lactone 6-phosphate + NADPH + H+ (R02736, EC 1.1.1.363, 1.1.1.49). Catalysed by glucose-6-phosphate 1-dehydrogenase: zwf (J8N69_11235). Alternatively: beta-D-Glucose 6-phosphate + NAD+ <=> D-Glucono-1,5-lactone 6-phosphate + NADH + H+ (R10907, EC 1.1.1.363). Catalysed by glucose-6-phosphate 1-dehydrogenase: zwf.
2. D-Glucono-1,5-lactone 6-phosphate <=> 6-Phospho-D-gluconate. D-Glucono-1,5-lactone 6-phosphate + H2O <=> 6-Phospho-D-gluconate (R02035, EC 3.1.1.31). Catalysed by 6-phosphogluconolactonase: J8N69_09600.
3. 6-Phospho-D-gluconate <=> D-Ribulose 5-phosphate. 6-Phospho-D-gluconate + NADP+ <=> D-Ribulose 5-phosphate + CO2 + NADPH + H+ (R01528, EC 1.1.1.44). Catalysed by 6-phosphogluconate dehydrogenase: gndA (J8N69_03930). Alternatively: 6-Phospho-D-gluconate + NAD+ <=> D-Ribulose 5-phosphate + CO2 + NADH + H+ (R10221, EC 1.1.1.343). Catalysed by 6-phosphogluconate dehydrogenase: gndA.
4. D-Ribulose 5-phosphate <=> D-Xylulose 5-phosphate (R01529, EC 5.1.3.1). Catalysed by ribulose-phosphate 3-epimerase: rpe (J8N69_11335).
5. From the product of step 3: D-Ribulose 5-phosphate <=> D-Ribose 5-phosphate. D-Ribose 5-phosphate <=> D-Ribulose 5-phosphate (R01056, EC 5.3.1.6). Catalysed by ribose 5-phosphate isomerase A: rpiA (J8N69_06760).
6. D-Ribose 5-phosphate + D-Xylulose 5-phosphate <=> Sedoheptulose 7-phosphate + D-Glyceraldehyde 3-phosphate. Sedoheptulose 7-phosphate + D-Glyceraldehyde 3-phosphate <=> D-Ribose 5-phosphate + D-Xylulose 5-phosphate (R01641, EC 2.2.1.1). Catalysed by transketolase: tkt (J8N69_07265).
7. Sedoheptulose 7-phosphate + D-Glyceraldehyde 3-phosphate <=> D-Erythrose 4-phosphate + D-Fructose 6-phosphate (R08575, EC 2.2.1.2). Catalysed by transaldolase: tal (J8N69_15285).
8. D-Erythrose 4-phosphate + D-Xylulose 5-phosphate <=> D-Fructose 6-phosphate + D-Glyceraldehyde 3-phosphate. D-Fructose 6-phosphate + D-Glyceraldehyde 3-phosphate <=> D-Erythrose 4-phosphate + D-Xylulose 5-phosphate (R01067, EC 2.2.1.1). Catalysed by transketolase: tkt.
9. D-Fructose 6-phosphate <=> alpha-D-Glucose 6-phosphate. alpha-D-Glucose 6-phosphate <=> D-Fructose 6-phosphate (R13199, EC 5.3.1.9). Catalysed by glucose-6-phosphate isomerase: pgi (J8N69_09025).
10. alpha-D-Glucose 6-phosphate <=> beta-D-Glucose 6-phosphate (R02739, EC 5.1.3.15, 5.3.1.9). Catalysed by glucose-6-phosphate 1-epimerase: J8N69_10015; glucose-6-phosphate isomerase: pgi.

## Reaction sequence 2
1. L-Aspartate <=> 4-Phospho-L-aspartate. ATP + L-Aspartate <=> ADP + 4-Phospho-L-aspartate (R00480, EC 2.7.2.4). Catalysed by aspartate kinase: J8N69_03190, J8N69_04700.
2. 4-Phospho-L-aspartate <=> L-Aspartate 4-semialdehyde. L-Aspartate 4-semialdehyde + Orthophosphate + NADP+ <=> 4-Phospho-L-aspartate + NADPH + H+ (R02291, EC 1.2.1.11). Catalysed by aspartate-semialdehyde dehydrogenase: asd (J8N69_16350).
3. L-Aspartate 4-semialdehyde <=> L-2,4-Diaminobutanoate. L-Glutamate + L-Aspartate 4-semialdehyde <=> 2-Oxoglutarate + L-2,4-Diaminobutanoate (R06977, EC 2.6.1.76). Catalysed by diaminobutyrate-2-oxoglutarate transaminase: J8N69_00025, ectB (J8N69_03200).
4. L-2,4-Diaminobutanoate <=> N(gamma)-Acetyldiaminobutyrate. L-2,4-Diaminobutanoate + Acetyl-CoA <=> N(gamma)-Acetyldiaminobutyrate + CoA (R06978, EC 2.3.1.178). Catalysed by L-2,4-diaminobutyric acid acetyltransferase: ectA (J8N69_03205).
5. N(gamma)-Acetyldiaminobutyrate <=> Ectoine. N(gamma)-Acetyldiaminobutyrate <=> H2O + Ectoine (R06979, EC 4.2.1.108). Catalysed by L-ectoine synthase: J8N69_03195.

## Reaction sequence 3 (genes listed for only part of it)
1. Oxaloacetate + Propanoyl-CoA <=> 2-Methylcitrate. 2-Methylcitrate + CoA <=> Propanoyl-CoA + Oxaloacetate + H2O (R00931, EC 2.3.3.5). Catalysed by 2-methylcitrate synthase: prpC (J8N69_04030).
2. 2-Methylcitrate <=> 2-Methyl-trans-aconitate. Reaction R11263. No gene is listed for this step.
3. 2-Methyl-trans-aconitate <=> (Z)-But-2-ene-1,2,3-tricarboxylate. Reaction R11264. No gene is listed for this step.
  Alternative to steps 2-3: 2-Methylcitrate <=> (Z)-But-2-ene-1,2,3-tricarboxylate. 2-Methylcitrate <=> (Z)-But-2-ene-1,2,3-tricarboxylate + H2O (R04424, EC 4.2.1.79). Catalysed by 2-methylcitrate dehydratase: prpD (J8N69_04035).
4. (Z)-But-2-ene-1,2,3-tricarboxylate <=> (2S,3R)-3-Hydroxybutane-1,2,3-tricarboxylate. (2S,3R)-3-Hydroxybutane-1,2,3-tricarboxylate <=> (Z)-But-2-ene-1,2,3-tricarboxylate + H2O (R04425, EC 4.2.1.99). Catalysed by aconitate hydratase 2 / 2-methylisocitrate dehydratase: J8N69_16340.
5. (2S,3R)-3-Hydroxybutane-1,2,3-tricarboxylate <=> Succinate. (2S,3R)-3-Hydroxybutane-1,2,3-tricarboxylate <=> Pyruvate + Succinate (R00409, EC 4.1.3.30). Catalysed by isocitrate/methylisocitrate lyase: J8N69_02125; methylisocitrate lyase: prpB (J8N69_04025).
6. Succinate <=> Fumarate. Quinone + Succinate <=> Hydroquinone + Fumarate (R02164, EC 1.3.5.1). Catalysed by succinate dehydrogenase flavoprotein subunit: J8N69_00300; succinate dehydrogenase iron-sulfur subunit: J8N69_00295; succinate dehydrogenase cytochrome b subunit: sdhC (J8N69_00310); succinate dehydrogenase membrane anchor subunit: sdhD (J8N69_00305).
7. Fumarate <=> (S)-Malate. (S)-Malate <=> Fumarate + H2O (R01082, EC 4.2.1.2). Catalysed by fumarate hydratase, class I: J8N69_15495; fumarate hydratase, class II: J8N69_05725.
8. (S)-Malate <=> Oxaloacetate. (S)-Malate + Quinone <=> Oxaloacetate + Hydroquinone (R00361, EC 1.1.5.4). Catalysed by malate dehydrogenase (quinone): mqo (J8N69_09815).

## Reaction sequence 4
1. beta-D-Glucose 6-phosphate <=> D-Glucono-1,5-lactone 6-phosphate. Reaction R02736 (zwf), as in step 1 of reaction sequence 1.
2. D-Glucono-1,5-lactone 6-phosphate <=> 6-Phospho-D-gluconate. Reaction R02035 (J8N69_09600), as in step 2 of reaction sequence 1.
3. 6-Phospho-D-gluconate <=> 2-Dehydro-3-deoxy-6-phospho-D-gluconate. 6-Phospho-D-gluconate <=> 2-Dehydro-3-deoxy-6-phospho-D-gluconate + H2O (R02036, EC 4.2.1.12). Catalysed by phosphogluconate dehydratase: J8N69_11920.
4. 2-Dehydro-3-deoxy-6-phospho-D-gluconate <=> D-Glyceraldehyde 3-phosphate + Pyruvate (R05605, EC 4.1.2.14). Catalysed by 2-dehydro-3-deoxyphosphogluconate aldolase / (4S)-4-hydroxy-2-oxoglutarate aldolase: J8N69_11240.

## Reaction sequence 5
1. Phthalate <=> cis-4,5-Dihydroxycyclohexa-1(6),2-diene-1,2-dicarboxylate. Phthalate + Oxygen + NADH + H+ <=> cis-4,5-Dihydroxycyclohexa-1(6),2-diene-1,2-dicarboxylate + NAD+ (R03630, EC 1.14.12.7). Catalysed by phthalate 4,5-dioxygenase: J8N69_04550; phthalate 4,5-dioxygenase reductase component: J8N69_04555.
2. cis-4,5-Dihydroxycyclohexa-1(6),2-diene-1,2-dicarboxylate <=> 4,5-Dihydroxyphthalate. cis-4,5-Dihydroxycyclohexa-1(6),2-diene-1,2-dicarboxylate + NAD+ <=> 4,5-Dihydroxyphthalate + NADH + H+ (R05275, EC 1.3.1.64). Catalysed by phthalate 4,5-cis-dihydrodiol dehydrogenase: J8N69_04560.
3. 4,5-Dihydroxyphthalate <=> 3,4-Dihydroxybenzoate. 4,5-Dihydroxyphthalate <=> 3,4-Dihydroxybenzoate + CO2 (R01635, EC 4.1.1.55). Catalysed by 4,5-dihydroxyphthalate decarboxylase: J8N69_04565.

## Reaction sequence 6
1. Acetyl-CoA <=> Acetyl phosphate. Acetyl-CoA + Orthophosphate <=> CoA + Acetyl phosphate (R00230, EC 2.3.1.8). Catalysed by phosphate acetyltransferase: pta (J8N69_15635).
2. Acetyl phosphate <=> Acetate. ATP + Acetate <=> ADP + Acetyl phosphate (R00315, EC 2.7.2.1). Catalysed by acetate kinase: J8N69_15640.

## Reaction sequence 7 (genes listed for only part of it)
1. CO2 + D-Ribulose 1,5-bisphosphate <=> 3-Phospho-D-glycerate. Reaction R00024. No gene is listed for this step.
2. 3-Phospho-D-glycerate <=> 3-Phospho-D-glyceroyl phosphate. ATP + 3-Phospho-D-glycerate <=> ADP + 3-Phospho-D-glyceroyl phosphate (R01512, EC 2.7.2.3). Catalysed by phosphoglycerate kinase: J8N69_07255.
3. 3-Phospho-D-glyceroyl phosphate <=> D-Glyceraldehyde 3-phosphate. D-Glyceraldehyde 3-phosphate + Orthophosphate + NAD+ <=> 3-Phospho-D-glyceroyl phosphate + NADH + H+ (R01061, EC 1.2.1.12). Catalysed by glyceraldehyde 3-phosphate dehydrogenase (phosphorylating): J8N69_06225, gap (J8N69_11915).
4. D-Glyceraldehyde 3-phosphate <=> Glycerone phosphate (R01015, EC 5.3.1.1). Catalysed by triosephosphate isomerase (TIM): J8N69_11155.
5. D-Glyceraldehyde 3-phosphate + Glycerone phosphate <=> D-Fructose 1,6-bisphosphate. D-Fructose 1,6-bisphosphate <=> Glycerone phosphate + D-Glyceraldehyde 3-phosphate (R01068, EC 4.1.2.13). Catalysed by fructose-bisphosphate aldolase, class II: fba (J8N69_07250).
6. D-Fructose 1,6-bisphosphate <=> D-Fructose 6-phosphate. D-Fructose 1,6-bisphosphate + H2O <=> D-Fructose 6-phosphate + Orthophosphate (R00762, EC 3.1.3.11). Catalysed by fructose-1,6-bisphosphatase I: J8N69_06770.
7. D-Fructose 6-phosphate + D-Glyceraldehyde 3-phosphate <=> D-Erythrose 4-phosphate + D-Xylulose 5-phosphate. Reaction R01067 (tkt), as in step 8 of reaction sequence 1.
8. D-Erythrose 4-phosphate + Glycerone phosphate <=> Sedoheptulose 1,7-bisphosphate. Sedoheptulose 1,7-bisphosphate <=> Glycerone phosphate + D-Erythrose 4-phosphate (R01829, EC 4.1.2.13). Catalysed by fructose-bisphosphate aldolase, class II: fba.
9. From the product of step 7: D-Erythrose 4-phosphate + D-Fructose 6-phosphate <=> Sedoheptulose 7-phosphate + D-Glyceraldehyde 3-phosphate. Reaction R08575 (tal), as in step 7 of reaction sequence 1.
10. From the product of step 8: Sedoheptulose 1,7-bisphosphate <=> Sedoheptulose 7-phosphate. Reaction R01845. No gene is listed for this step.
11. Sedoheptulose 7-phosphate + D-Glyceraldehyde 3-phosphate <=> D-Ribose 5-phosphate + D-Xylulose 5-phosphate. Reaction R01641 (tkt), as in step 6 of reaction sequence 1.
12. D-Ribose 5-phosphate <=> D-Ribulose 5-phosphate. Reaction R01056 (rpiA), as in step 5 of reaction sequence 1.
13. From the product of step 11: D-Xylulose 5-phosphate <=> D-Ribulose 5-phosphate. Reaction R01529 (rpe), as in step 4 of reaction sequence 1.
14. D-Ribulose 5-phosphate <=> D-Ribulose 1,5-bisphosphate. Reaction R01523. No gene is listed for this step.

## Reaction sequence 8 (genes listed for only part of it)
1. Acetyl-CoA <=> Pyruvate. Reaction R01196 or R10866. No gene is listed for this step.
2. Pyruvate <=> Phosphoenolpyruvate. ATP + Pyruvate + H2O <=> AMP + Phosphoenolpyruvate + Orthophosphate (R00199, EC 2.7.9.2). Catalysed by pyruvate, water dikinase: ppsA (J8N69_01600).
3. Phosphoenolpyruvate <=> Oxaloacetate. Orthophosphate + Oxaloacetate <=> H2O + Phosphoenolpyruvate + CO2 (R00345, EC 4.1.1.31). Catalysed by phosphoenolpyruvate carboxylase: ppc (J8N69_01995).
  Alternative to steps 2-3: Pyruvate <=> Oxaloacetate. ATP + Pyruvate + HCO3- <=> ADP + Orthophosphate + Oxaloacetate (R00344, EC 6.4.1.1). Catalysed by pyruvate carboxylase subunit A: J8N69_06115; pyruvate carboxylase subunit B: oadA (J8N69_06110).
4. Oxaloacetate <=> (S)-Malate. Reaction R00342. No gene is listed for this step.
5. (S)-Malate <=> Fumarate. Reaction R01082 (J8N69_15495, J8N69_05725), as in step 7 of reaction sequence 3.
6. Fumarate <=> Succinate. Reaction R02164 (J8N69_00300, J8N69_00295, sdhC, sdhD), as in step 6 of reaction sequence 3.
7. Succinate <=> Succinyl-CoA. ATP + Succinate + CoA <=> ADP + Orthophosphate + Succinyl-CoA (R00405, EC 6.2.1.5). Catalysed by succinyl-CoA synthetase alpha subunit: sucD (J8N69_00270); succinyl-CoA synthetase beta subunit: sucC (J8N69_00275).
8. Succinyl-CoA <=> 2-Oxoglutarate. Reaction R01197. No gene is listed for this step.
9. 2-Oxoglutarate <=> Isocitrate. Isocitrate + NADP+ <=> 2-Oxoglutarate + CO2 + NADPH + H+ (R00267, EC 1.1.1.42). Catalysed by isocitrate dehydrogenase: J8N69_02905.
10. Isocitrate <=> cis-Aconitate. Isocitrate <=> cis-Aconitate + H2O (R01900, EC 4.2.1.3). Catalysed by aconitate hydratase 2 / 2-methylisocitrate dehydratase: J8N69_16340.
11. cis-Aconitate <=> Citrate. Citrate <=> cis-Aconitate + H2O (R01325, EC 4.2.1.3). Catalysed by aconitate hydratase 2 / 2-methylisocitrate dehydratase: J8N69_16340.
12. Citrate <=> (3S)-Citryl-CoA. Reaction R01322. No gene is listed for this step.
13. (3S)-Citryl-CoA <=> Oxaloacetate + Acetyl-CoA. Reaction R00354. No gene is listed for this step.

## Reaction sequence 9 (genes listed for only part of it)
1. Glycine <=> L-Serine. 5,10-Methylenetetrahydrofolate + Glycine + H2O <=> Tetrahydrofolate + L-Serine (R00945, EC 2.1.2.1). Catalysed by glycine hydroxymethyltransferase: J8N69_15685.
2. L-Serine <=> Hydroxypyruvate. L-Serine + Glyoxylate <=> Hydroxypyruvate + Glycine (R00588, EC 2.6.1.45). Catalysed by alanine-glyoxylate transaminase / serine-glyoxylate transaminase / serine-pyruvate transaminase: J8N69_13795.
3. Hydroxypyruvate <=> D-Glycerate. D-Glycerate + NAD+ <=> Hydroxypyruvate + NADH + H+ (R01388, EC 1.1.1.29, 1.1.1.81). Catalysed by glycerate dehydrogenase: J8N69_16080; glyoxylate/hydroxypyruvate/2-ketogluconate reductase: J8N69_05800; glyoxylate/hydroxypyruvate reductase: J8N69_03030.
4. D-Glycerate <=> 2-Phospho-D-glycerate. D-Glycerate + ATP <=> 2-Phospho-D-glycerate + ADP (R08572, EC 2.7.1.165). Catalysed by glycerate 2-kinase: J8N69_07905.
5. 2-Phospho-D-glycerate <=> Phosphoenolpyruvate. 2-Phospho-D-glycerate <=> Phosphoenolpyruvate + H2O (R00658, EC 4.2.1.11). Catalysed by enolase 1/2/3: eno (J8N69_01775).
6. Phosphoenolpyruvate <=> Oxaloacetate. Reaction R00345 (ppc), as in step 3 of reaction sequence 8.
7. Oxaloacetate <=> (S)-Malate. Reaction R00342. No gene is listed for this step.
8. (S)-Malate <=> L-Malyl-CoA. Reaction R01256. No gene is listed for this step.
9. L-Malyl-CoA <=> Glyoxylate. Reaction R00473. No gene is listed for this step.
10. Glyoxylate <=> Glycine. Reaction R00588 (J8N69_13795), as in step 2 of reaction sequence 9.

## Reaction sequence 10
1. Nitrate <=> Nitrite. Nitrite + Acceptor + H2O <=> Nitrate + Reduced acceptor (R00798, EC 1.7.99.-). Catalysed by assimilatory nitrate reductase catalytic subunit: J8N69_00355.
2. Nitrite <=> Ammonia. Ammonia + 3 NAD+ + 2 H2O <=> Nitrite + 3 NADH + 3 H+ (R00787, EC 1.7.1.15, 1.7.1.4). Catalysed by nitrite reductase (NADH) large subunit: nirB (J8N69_00365); nitrite reductase (NADH) small subunit: nirD (J8N69_00360); nitrite reductase [NAD(P)H] large subunit: J8N69_00370. Alternatively: Ammonia + 3 NADP+ + 2 H2O <=> Nitrite + 3 NADPH + 3 H+ (R00789, EC 1.7.1.4). Catalysed by nitrite reductase [NAD(P)H] large subunit: J8N69_00370.

## Reaction sequence 11 (genes listed for only part of it)
1. S,S-Dimethyl-beta-propiothetin <=> 3-(Methylthio)propanoate. Reaction R10333. No gene is listed for this step.
2. 3-(Methylthio)propanoate <=> 3-(Methylthio)propanoyl-CoA. Reaction R10820. No gene is listed for this step.
3. 3-(Methylthio)propanoyl-CoA <=> 3-(Methylthio)acryloyl-CoA. 3-(Methylthio)propanoyl-CoA + Acceptor <=> 3-(Methylthio)acryloyl-CoA + Reduced acceptor (R11130, EC 1.3.99.41). Catalysed by 3-(methylsulfanyl)propanoyl-CoA dehydrogenase: J8N69_01265, J8N69_12525, J8N69_15825.
4. 3-(Methylthio)acryloyl-CoA <=> Methanethiol + Acetaldehyde. 3-(Methylthio)acryloyl-CoA + 2 H2O <=> Acetaldehyde + Methanethiol + CoA + CO2 (R10936, EC 4.2.1.155). Catalysed by (methylthio)acryloyl-CoA hydratase: J8N69_12515.

## Further reactions
  Acetyl-CoA <=> Malonyl-CoA. ATP + Acetyl-CoA + HCO3- <=> ADP + Orthophosphate + Malonyl-CoA (R00742, EC 6.4.1.2). Catalysed by acetyl-CoA carboxylase, biotin carboxylase subunit: accC (J8N69_12700); acetyl-CoA carboxylase carboxyl transferase subunit alpha: accA (J8N69_01825); acetyl-CoA carboxylase carboxyl transferase subunit beta: J8N69_15010; acetyl-CoA carboxylase biotin carboxyl carrier protein: J8N69_12705.
  3-Hydroxypropionyl-CoA <=> Propenoyl-CoA. 3-Hydroxypropionyl-CoA <=> Propenoyl-CoA + H2O (R03045, EC 4.2.1.17). Catalysed by 3-hydroxyacyl-CoA dehydrogenase / enoyl-CoA hydratase / 3-hydroxybutyryl-CoA epimerase / enoyl-CoA isomerase: fadB (J8N69_01230).
  Propenoyl-CoA <=> Propanoyl-CoA. Propanoyl-CoA + NADP+ <=> Propenoyl-CoA + NADPH + H+ (R00919, EC 1.3.1.-). Catalysed by acrylyl-CoA reductase (NADPH): J8N69_07890.
  Crotonoyl-CoA <=> (S)-3-Hydroxybutanoyl-CoA. (S)-3-Hydroxybutanoyl-CoA <=> Crotonoyl-CoA + H2O (R03026, EC 4.2.1.17). Catalysed by 3-hydroxyacyl-CoA dehydrogenase / enoyl-CoA hydratase / 3-hydroxybutyryl-CoA epimerase / enoyl-CoA isomerase: fadB.
  (S)-3-Hydroxybutanoyl-CoA <=> Acetoacetyl-CoA. (S)-3-Hydroxybutanoyl-CoA + NAD+ <=> Acetoacetyl-CoA + NADH + H+ (R01975, EC 1.1.1.35). Catalysed by 3-hydroxyacyl-CoA dehydrogenase / enoyl-CoA hydratase / 3-hydroxybutyryl-CoA epimerase / enoyl-CoA isomerase: fadB.
  Acetoacetyl-CoA <=> Acetyl-CoA. 2 Acetyl-CoA <=> CoA + Acetoacetyl-CoA (R00238, EC 2.3.1.16, 2.3.1.9). Catalysed by acetyl-CoA C-acetyltransferase: J8N69_12450; acetyl-CoA acyltransferase: fadA (J8N69_01225).
  2-Hydroxymuconate <=> gamma-Oxalocrotonate (R03966, EC 5.3.2.6). Catalysed by 4-oxalocrotonate tautomerase: J8N69_14405.
  2-Hydroxy-5-methyl-cis,cis-muconate <=> 2-Oxo-5-methyl-cis-muconate (R05389, EC 5.3.2.6). Catalysed by 4-oxalocrotonate tautomerase: J8N69_14405.
  (R)-3-Hydroxybutanoyl-CoA <=> Crotonoyl-CoA. (R)-3-Hydroxybutanoyl-CoA <=> Crotonoyl-CoA + H2O (R03027, EC 4.2.1.55). Catalysed by 3-hydroxybutyryl-CoA dehydratase: J8N69_05350, J8N69_15915.
  Oxaloacetate + Acetyl-CoA <=> Citrate. Citrate + CoA <=> Acetyl-CoA + H2O + Oxaloacetate (R00351, EC 2.3.3.1, 2.3.3.5). Catalysed by citrate synthase: gltA (J8N69_00315); 2-methylcitrate synthase: prpC.
  Isocitrate <=> Oxalosuccinate. Isocitrate + NADP+ <=> Oxalosuccinate + NADPH + H+ (R01899, EC 1.1.1.42). Catalysed by isocitrate dehydrogenase: J8N69_02905.
  Oxalosuccinate <=> 2-Oxoglutarate. Oxalosuccinate <=> 2-Oxoglutarate + CO2 (R00268, EC 1.1.1.42). Catalysed by isocitrate dehydrogenase: J8N69_02905.
  2-Oxoglutarate <=> L-Glutamate. L-Glutamate + NADP+ + H2O <=> 2-Oxoglutarate + Ammonia + NADPH + H+ (R00248, EC 1.4.1.13, 1.4.1.4). Catalysed by glutamate dehydrogenase (NADP+): gdhA (J8N69_16770); glutamate synthase (NADPH) large chain: gltB (J8N69_06580); glutamate synthase (NADPH) small chain: J8N69_06575.
  5-Aminopentanoate <=> 5-Oxopentanoate. 5-Aminopentanoate + 2-Oxoglutarate <=> 5-Oxopentanoate + L-Glutamate (R02274, EC 2.6.1.48). Catalysed by 4-aminobutyrate aminotransferase / (S)-3-amino-2-methylpropionate transaminase / 5-aminovalerate transaminase: gabT (J8N69_08205).
  5-Oxopentanoate <=> Glutarate. 5-Oxopentanoate + NAD+ + H2O <=> Glutarate + NADH + H+ (R02401, EC 1.2.1.20). Catalysed by succinate-semialdehyde dehydrogenase / glutarate-semialdehyde dehydrogenase: J8N69_00035, J8N69_08210, J8N69_09610.
  (S)-2-Hydroxyglutarate <=> 2-Oxoglutarate. (S)-2-Hydroxyglutarate + Quinone <=> 2-Oxoglutarate + Hydroquinone (R12217, EC 1.1.5.13). Catalysed by (S)-2-hydroxyglutarate dehydrogenase: lhgO (J8N69_00260).
  L-Lysine <=> D-Lysine (R00460, EC 5.1.1.10). Catalysed by amino-acid racemase: J8N69_05705.
  L-Pipecolate <=> (S)-2,3,4,5-Tetrahydropyridine-2-carboxylate. (S)-2,3,4,5-Tetrahydropyridine-2-carboxylate <=> L-Pipecolate (R08414). Catalysed by L-pipecolate oxidase: J8N69_10365.
  L-2-Aminoadipate 6-semialdehyde <=> L-2-Aminoadipate (R13037). Catalysed by L-aminoadipate-semialdehyde dehydrogenase: J8N69_10360.
  (R)-2-Hydroxyglutarate <=> 2-Oxoglutarate (R13036, EC 1.1.-.-). Catalysed by (R)-2-hydroxyglutarate dehydrogenase: J8N69_16315.
  5-Carboxy-2-pentenoyl-CoA <=> (3S)-3-Hydroxyadipyl-CoA. 5-Carboxy-2-pentenoyl-CoA + H2O <=> (3S)-3-Hydroxyadipyl-CoA (R06942, EC 4.2.1.17). Catalysed by 3-hydroxyacyl-CoA dehydrogenase / enoyl-CoA hydratase / 3-hydroxybutyryl-CoA epimerase / enoyl-CoA isomerase: fadB.
  (3S)-3-Hydroxyadipyl-CoA <=> 3-Oxoadipyl-CoA. (3S)-3-Hydroxyadipyl-CoA + NAD+ <=> 3-Oxoadipyl-CoA + NADH + H+ (R06941, EC 1.1.1.35). Catalysed by 3-hydroxyacyl-CoA dehydrogenase / enoyl-CoA hydratase / 3-hydroxybutyryl-CoA epimerase / enoyl-CoA isomerase: fadB.
  3-Oxoadipyl-CoA <=> Succinyl-CoA. Succinyl-CoA + Acetyl-CoA <=> CoA + 3-Oxoadipyl-CoA (R00829, EC 2.3.1.16). Catalysed by acetyl-CoA acyltransferase: fadA.
  Acetate <=> Acetyl-CoA. ATP + Acetate + CoA <=> AMP + Diphosphate + Acetyl-CoA (R00235, EC 6.2.1.1). Catalysed by acetyl-CoA synthetase: acs (J8N69_12585).
  10-Formyltetrahydrofolate <=> 5,10-Methenyltetrahydrofolate. 5,10-Methenyltetrahydrofolate + H2O <=> 10-Formyltetrahydrofolate + H+ (R01655, EC 3.5.4.9). Catalysed by methylenetetrahydrofolate dehydrogenase (NADP+) / methenyltetrahydrofolate cyclohydrolase: folD (J8N69_04865).
  5,10-Methenyltetrahydrofolate <=> 5,10-Methylenetetrahydrofolate. 5,10-Methylenetetrahydrofolate + NADP+ <=> 5,10-Methenyltetrahydrofolate + NADPH (R01220, EC 1.5.1.5). Catalysed by methylenetetrahydrofolate dehydrogenase (NADP+) / methenyltetrahydrofolate cyclohydrolase: folD.
  2-Hydroxy-5-carboxymethylmuconate semialdehyde <=> 5-Carboxymethyl-2-hydroxymuconate. 2-Hydroxy-5-carboxymethylmuconate semialdehyde + NAD+ + H2O <=> 5-Carboxymethyl-2-hydroxymuconate + NADH + H+ (R04418, EC 1.1.1.312). Catalysed by 2-hydroxy-4-carboxymuconate semialdehyde hemiacetal dehydrogenase: J8N69_06100.
  5-Carboxymethyl-2-hydroxymuconate <=> 5-Carboxy-2-oxohept-3-enedioate (R04379, EC 5.3.3.10). Catalysed by 5-carboxymethyl-2-hydroxymuconate isomerase: J8N69_03025.
  2-Dehydro-3-deoxy-D-gluconate <=> 2-Dehydro-3-deoxy-6-phospho-D-gluconate. ATP + 2-Dehydro-3-deoxy-D-gluconate <=> ADP + 2-Dehydro-3-deoxy-6-phospho-D-gluconate (R01541, EC 2.7.1.45). Catalysed by 2-dehydro-3-deoxygluconokinase: J8N69_05795.
  3-Oxopropanoate <=> Acetyl-CoA. 3-Oxopropanoate + CoA + NAD+ <=> Acetyl-CoA + CO2 + NADH + H+ (R00705, EC 1.2.1.18, 1.2.1.27). Catalysed by malonate-semialdehyde dehydrogenase (acetylating) / methylmalonate-semialdehyde dehydrogenase: J8N69_04315.
  3-Oxopropanoate <=> Acetyl-CoA. 3-Oxopropanoate + CoA + NADP+ <=> Acetyl-CoA + CO2 + NADPH + H+ (R00706, EC 1.2.1.18). Catalysed by malonate-semialdehyde dehydrogenase (acetylating) / methylmalonate-semialdehyde dehydrogenase: J8N69_04315.
  Oxaloacetate <=> Phosphoenolpyruvate. ATP + Oxaloacetate <=> ADP + Phosphoenolpyruvate + CO2 (R00341, EC 4.1.1.49). Catalysed by phosphoenolpyruvate carboxykinase (ATP): J8N69_03925.
  (S)-Malate <=> Pyruvate + CO2. (S)-Malate + NADP+ <=> Pyruvate + CO2 + NADPH + H+ (R00216, EC 1.1.1.40). Catalysed by malate dehydrogenase (oxaloacetate-decarboxylating)(NADP+): J8N69_06620.
  Sulfate <=> Adenylyl sulfate. ATP + Sulfate <=> Diphosphate + Adenylyl sulfate (R00529, EC 2.7.7.4). Catalysed by sulfate adenylyltransferase subunit 1: cysN (J8N69_16205); sulfate adenylyltransferase subunit 2: cysD (J8N69_16210).
  3'-Phosphoadenylyl sulfate <=> Sulfite. Thioredoxin + 3'-Phosphoadenylyl sulfate <=> Thioredoxin disulfide + Sulfite + Adenosine 3',5'-bisphosphate (R02021, EC 1.8.4.8). Catalysed by phosphoadenosine phosphosulfate reductase: J8N69_12865.
  Sulfite <=> Hydrogen sulfide. Hydrogen sulfide + 3 NADP+ + 3 H2O <=> Sulfite + 3 NADPH + 3 H+ (R00858, EC 1.8.1.2). Catalysed by sulfite reductase (NADPH) hemoprotein beta-component: J8N69_15440.
  Catechol <=> cis,cis-Muconate. Catechol + Oxygen <=> cis,cis-Muconate (R00817, EC 1.13.11.1). Catalysed by catechol 1,2-dioxygenase: catA (J8N69_05710).
  Acetaldehyde <=> Acetate. Acetaldehyde + NADP+ + H2O <=> Acetate + NADPH + H+ (R00711, EC 1.2.1.-). Catalysed by aldehyde dehydrogenase: J8N69_02965.
  Glycolate <=> Glyoxylate. Glycolate + NADP+ <=> Glyoxylate + NADPH + H+ (R00465, EC 1.1.1.79). Catalysed by glyoxylate/hydroxypyruvate/2-ketogluconate reductase: J8N69_05800; glyoxylate/hydroxypyruvate reductase: J8N69_03030.
  Glycolate <=> Glyoxylate. Glycolate + NAD+ <=> Glyoxylate + NADH + H+ (R00717, EC 1.1.1.29). Catalysed by glycerate dehydrogenase: J8N69_16080.
  Fumarate + Acetoacetate <=> 4-Fumarylacetoacetate. Acetoacetate + Fumarate <=> 4-Fumarylacetoacetate + H2O (R01364, EC 3.7.1.2). Catalysed by fumarylacetoacetase: fahA (J8N69_04095).
  (S)-Malate <=> Glyoxylate. (S)-Malate + CoA <=> Acetyl-CoA + H2O + Glyoxylate (R00472, EC 2.3.3.9). Catalysed by malate synthase: J8N69_02130.
  Pyruvate <=> Phosphoenolpyruvate. ATP + Pyruvate <=> ADP + Phosphoenolpyruvate (R00200, EC 2.7.1.40). Catalysed by pyruvate kinase: pyk (J8N69_11910).
  3-Phosphonopyruvate <=> Phosphonoacetaldehyde. 3-Phosphonopyruvate <=> Phosphonoacetaldehyde + CO2 (R04053, EC 4.1.1.82). Catalysed by phosphonopyruvate decarboxylase: aepY (J8N69_05405).
  Pyruvate <=> Acetyl-CoA. Pyruvate + CoA + NAD+ <=> Acetyl-CoA + CO2 + NADH + H+ (R00209, EC 1.2.1.104). Catalysed by pyruvate dehydrogenase E1 component: aceE (J8N69_15650); dihydrolipoyl dehydrogenase: lpdA (J8N69_00280), lpdA (J8N69_08245); pyruvate dehydrogenase E2 component (dihydrolipoyllysine-residue acetyltransferase): aceF (J8N69_15655).
  Succinate semialdehyde <=> Succinate. Succinate semialdehyde + NAD+ + H2O <=> Succinate + NADH + H+ (R00713, EC 1.2.1.16). Catalysed by succinate-semialdehyde dehydrogenase / glutarate-semialdehyde dehydrogenase: J8N69_00035, J8N69_08210, J8N69_09610.
  Succinate semialdehyde <=> Succinate. Succinate semialdehyde + NADP+ + H2O <=> Succinate + NADPH + H+ (R00714, EC 1.2.1.16, 1.2.1.79). Catalysed by succinate-semialdehyde dehydrogenase / glutarate-semialdehyde dehydrogenase: J8N69_00035, J8N69_08210, J8N69_09610.
  4-Methylcatechol <=> 3-Methyl-cis,cis-hexadienedioate. 4-Methylcatechol + Oxygen <=> 3-Methyl-cis,cis-hexadienedioate (R05299, EC 1.13.11.1). Catalysed by catechol 1,2-dioxygenase: catA.
  L-Glutamate <=> L-Glutamine. 2 L-Glutamate + NADP+ <=> L-Glutamine + 2-Oxoglutarate + NADPH + H+ (R00114, EC 1.4.1.13). Catalysed by glutamate synthase (NADPH) large chain: gltB; glutamate synthase (NADPH) small chain: J8N69_06575.
  L-Glutamate <=> 2-Oxoglutarate. L-Glutamate + NAD+ + H2O <=> 2-Oxoglutarate + Ammonia + NADH + H+ (R00243, EC 1.4.1.2). Catalysed by glutamate dehydrogenase: J8N69_12220.

This pathway is Microbial metabolism in diverse environments - Marinomonas profundi.
KEGG pathway mprf01120
Class: Pathway map
